AGORA2 Escherichia coli 9 0111: Unassigned
Organism: Escherichia coli 9 0111
5 reactions and 8 genes.

reaction | equation | compartment | EC | gene rule | PMID
r0318i: Propanoate:CoA ligase (AMP-forming) irreversible | ATP + H+ + Propionate -> Propinol adenylate + Diphosphate | cytosol | - | EC90111_RS19055 or WP_000078239.1 | -
r0220: Propinol Adenylate:Coa Ligase (AMP-Forming) Ec:6.2.1.17 Ec:6.2.1.1 | Propinol adenylate + CoA <-> AMP + H+ + Propanoyl-CoA | cytosol | 6.2.1.17 | EC90111_RS19055 or WP_000078239.1 | -
r0339: ATP:(R)-Glycerate 3-Phosphotransferase Ec:2.7.1.31 | ATP + D-glycerate -> 3-Phospho-D-glycerate + ADP + H+ | cytosol | 2.7.1.31 | (WP_000706351.1 or EC90111_RS02995) or (WP_000789751.1 or EC90111_RS15450 or EC90111_RS21695) | -
r0422: Isocitrate:NADP+ Oxidoreductase (Decarboxylating) Ec:1.1.1.42 | Isocitrate + NADP+ <-> oxalatosuccinate(3-) + H+ + NADPH | cytosol | 1.1.1.42 | EC90111_RS25755 | -
r0082: Oxalosuccinate:NADP+ Oxidoreductase (Decarboxylating) Ec:1.1.1.42 | oxalatosuccinate(3-) + H+ -> 2-Oxoglutarate + CO2 | cytosol | 1.1.1.42 | EC90111_RS25755 | -

Genes: EC90111_RS25755, EC90111_RS19055, WP_000078239.1, WP_000706351.1, EC90111_RS02995, WP_000789751.1, EC90111_RS15450, EC90111_RS21695